One subsystem of AGORA2 Clostridium botulinum CB11 1 1, a genome-scale metabolic model of Clostridium botulinum CB11 1 1, version 2.01: 24 reactions and 22 genes.

reaction | equation | compartment | EC | gene rule | PMID
5-Formyltetrahydrofolate:L-glutamate N-formiminotransferase | 5-formyltetrahydrofolate(2-) + L-glutamate ⇌ H+ + N-Formyl-L-glutamate + 5,6,7,8-Tetrahydrofolate | cytosol | - | WP_003369666.1 or H350_RS0111000 | -
Dihydrofolate Reductase | 7,8-Dihydrofolate + H+ + NADPH ⇌ NADP+ + 5,6,7,8-Tetrahydrofolate | cytosol | 1.5.1.3 | 1289590.3.1433_12.peg or 1289590.3.2744_12.peg | -
TetrahydrofolateL-glutamate gamma-ligase (ADP-forming) | ATP + L-glutamate + 5,6,7,8-Tetrahydrofolate → ADP + H+ + phosphate + Tetrahydrofolyl-[Glu](2) | cytosol | 6.3.2.17 | 1289590.3.583_11_19.peg | -
Formate-Tetrahydrofolate Ligase | ATP + Formate + 5,6,7,8-Tetrahydrofolate → 10-Formyltetrahydrofolate + ADP + phosphate | cytosol | 6.3.2.17 | WP_017826643.1 or H350_RS0115025 | -
Folylpolyglutamate Synthetase (10Fthf) | 10-Formyltetrahydrofolate + ATP + 4 L-glutamate → 10-formyltetrahydrofolate-[Glu](5) + ADP + 3 H2O + H+ + phosphate | cytosol | 6.3.2.17 | H350_RS0102990 and H350_RS0102990 | -
Methenyltetrahydrofolate Cyclohydrolase | H2O + 5,10-Methenyltetrahydrofolate ⇌ 10-Formyltetrahydrofolate + H+ | cytosol | 3.5.4.9 | (H350_RS0115025 or WP_017826643.1) or (H350_RS0109765 and H350_RS0109765) | -
Glutamate formiminotransferase (EC 2.1.2.5) @ Glutamate formyltransferase | 5-Formiminotetrahydrofolate + L-glutamate ⇌ N-Formimidoyl-L-glutamate + H+ + 5,6,7,8-Tetrahydrofolate | cytosol | 2.1.2.5 | WP_003369666.1 or H350_RS0111000 | -
Glycine Cleavage System | Glycine + NAD+ + 5,6,7,8-Tetrahydrofolate → CO2 + 5,10-Methylenetetrahydrofolate + NADH + Ammonium | cytosol | 2.1.2.10 | H350_RS0113385 or WP_017826400.1 | -
methylenetetrahydrofolate reductase NADPH2 | 5-Methyltetrahydrofolate + NADP+ ⇌ 2 H+ + 5,10-Methylenetetrahydrofolate + NADPH | cytosol | 1.5.1.20 | H350_RS0102025 | -
Methylenetetrahydrofolate Dehydrogenase (NADP) | 5,10-Methylenetetrahydrofolate + NADP+ ⇌ 5,10-Methenyltetrahydrofolate + NADPH | cytosol | 1.5.1.5 | H350_RS0109765 and H350_RS0109765 | -
aminomethyltransferase | 5-formyltetrahydrofolate(2-) + H+ ⇌ H2O + 5,10-Methenyltetrahydrofolate | cytosol | - | H350_RS0113385 or WP_017826400.1 | -
Formiminotetrahydrofolate Cyclodeaminase (Ec 4.3.1.4) | 5-Formiminotetrahydrofolate + 2 H+ ⇌ 5,10-Methenyltetrahydrofolate + Ammonium | cytosol | 3.2.1.18 | H350_RS0103330 | -
rxn03005 | N2-Formyl-N1-(5-phospho-D-ribosyl)glycinamide + 2 H+ + 5,6,7,8-Tetrahydrofolate ⇌ N1-(5-Phospho-D-ribosyl)glycinamide + H2O + 5,10-Methenyltetrahydrofolate | cytosol | - | WP_017826400.1 or H350_RS0113385 | -
alkaline phosphatase (Dihydroneopterin) | 7,8-dihydroneopterin 3-triphosphate(4-) + 3 H2O → Dihydroneopterin + 2 H+ + 3 phosphate | cytosol | 3.1.3.1 | WP_017825969.1 | -
dihydroneopterin aldolase | Dihydroneopterin → 2-Amino-4-hydroxy-6-hydroxymethyl-7,8-dihydropteridine + glycolaldehyde | cytosol | 4.1.2.25 | - | -
dihydropteroate synthase | 2-Amino-4-hydroxy-6-hydroxymethyl-7,8-dihydropteridine + 4-Aminobenzoate → Dihydropteroate + H2O | cytosol | 2.5.1.15 | WP_017826795.1 | -
dihydrofolate synthase | ATP + Dihydropteroate + L-glutamate → ADP + 7,8-Dihydrofolate + H+ + phosphate | cytosol | 6.3.2.12 | 1289590.3.583_11_19.peg | -
dihydrofolate reductase | 7,8-Dihydrofolate + NADP+ ⇌ Folate + NADPH | cytosol | 1.5.1.3 | H350_RS0107330 or H350_RS0114065 | -
Meso-diaminopimelate D-dehydrogenase | meso-2,6-Diaminoheptanedioate + H2O + NADP+ ⇌ H+ + L-2-Amino-6-oxopimelate + NADPH + Ammonium | cytosol | 1.4.1.16 | 1289590.3.3022.peg | -
5-Formethyltetrahydrofolate Cyclo-Ligase | 5-formyltetrahydrofolate(2-) + ATP → ADP + 5,10-Methenyltetrahydrofolate + phosphate | cytosol | 6.3.3.2 | H350_RS0108065 or WP_012451912.1 | -
GTP 7, 8-8, 9-Dihydrolase | GTP + H2O → Formamidopyrimidine nucleoside triphosphate | cytosol | 3.5.4.16 | WP_017825345.1 or H350_RS0103440 | -
Formamidopyrimidine Nucleoside Triphosphate 7, 8-8, 9-Dihydrolase | Formamidopyrimidine nucleoside triphosphate + H2O → 2,5-Diaminopyrimidine nucleoside triphosphate + Formate + H+ | cytosol | 3.5.4.16 | H350_RS0103440 or WP_017825345.1 | -
GTP 7, 8-8, 9-Dihydrolase | 2,5-Diaminopyrimidine nucleoside triphosphate → 2,5-Diamino-6-(5-triphosphoryl-3,4-trihydroxy-2-oxopentyl)- amino-4-oxopyrimidine | cytosol | 3.5.4.16 | WP_017825345.1 or H350_RS0103440 | -
2-Amino-4-Hydroxy-6- (Erythro-1, 2, 3-Trihydroxypropyl) Dihydropteridine Triphosphate 7, 8-8, 9-Dihydrolase | 7,8-dihydroneopterin 3-triphosphate(4-) + H2O → 2,5-Diamino-6-(5-triphosphoryl-3,4-trihydroxy-2-oxopentyl)- amino-4-oxopyrimidine | cytosol | 3.5.4.16 | WP_017825345.1 or H350_RS0103440 | -

Subsystem: Folate metabolism